Transport, Inner Membrane in an organism or community that the file does not name (part 2 of 2)
Subsystem of SRR9275069.asm1 (Gibbons-Lab/2021_microbiome_course_data), a genome-scale metabolic model of an organism or community that the file does not name. It holds 205 reactions and 94 genes.
The model file names no subsystems; reactions are grouped by the subsystem or pathway that their identifiers have in BiGG, VMH, KEGG or MetaCyc, so a group may be only a fragment of its pathway.

reaction | equation | compartment | EC | gene rule | PMID
PA120abcpp: Phosphatidate transport via ABC system (n-C12:0, periplasm) | ATP [cytosol] + H2O [cytosol] + 1,2-didodecanoyl-sn-glycerol 3-phosphate [cytosol] -> ADP [cytosol] + H+ [cytosol] + 1,2-didodecanoyl-sn-glycerol 3-phosphate [periplasm] + Phosphate [cytosol] | several | - | k141_14_42 | -
PA140abcpp: Phosphatidate transport via ABC system (n-C14:0, periplasm) | ATP [cytosol] + H2O [cytosol] + 1,2-ditetradecanoyl-sn-glycerol 3-phosphate [cytosol] -> ADP [cytosol] + H+ [cytosol] + 1,2-ditetradecanoyl-sn-glycerol 3-phosphate [periplasm] + Phosphate [cytosol] | several | - | k141_14_42 | -
PA141abcpp: Phosphatidate transport via ABC system (n-C14:1, periplasm) | ATP [cytosol] + H2O [cytosol] + 1,2-ditetradec-7-enoyl-sn-glycerol 3-phosphate [cytosol] -> ADP [cytosol] + H+ [cytosol] + 1,2-ditetradec-7-enoyl-sn-glycerol 3-phosphate [periplasm] + Phosphate [cytosol] | several | - | k141_14_42 | -
PA160abcpp: Phosphatidate transport via ABC system (n-C16:0, periplasm) | ATP [cytosol] + H2O [cytosol] + 1,2-dihexadecanoyl-sn-glycerol 3-phosphate [cytosol] -> ADP [cytosol] + H+ [cytosol] + 1,2-dihexadecanoyl-sn-glycerol 3-phosphate [periplasm] + Phosphate [cytosol] | several | - | k141_14_42 | -
PA161abcpp: Phosphatidate transport via ABC system (n-C16:1, periplasm) | ATP [cytosol] + H2O [cytosol] + 1,2-dihexadec-9-enoyl-sn-glycerol 3-phosphate [cytosol] -> ADP [cytosol] + H+ [cytosol] + 1,2-dihexadec-9-enoyl-sn-glycerol 3-phosphate [periplasm] + Phosphate [cytosol] | several | - | k141_14_42 | -
PA180abcpp: Phosphatidate transport via ABC system (n-C18:0, periplasm) | ATP [cytosol] + H2O [cytosol] + 1,2-dioctadecanoyl-sn-glycerol 3-phosphate [cytosol] -> ADP [cytosol] + H+ [cytosol] + 1,2-dioctadecanoyl-sn-glycerol 3-phosphate [periplasm] + Phosphate [cytosol] | several | - | k141_14_42 | -
PA181abcpp: Phosphatidate transport via ABC system (n-C18:1, periplasm) | ATP [cytosol] + H2O [cytosol] + 1,2-dioctadec-11-enoyl-sn-glycerol 3-phosphate [cytosol] -> ADP [cytosol] + H+ [cytosol] + 1,2-dioctadec-11-enoyl-sn-glycerol 3-phosphate [periplasm] + Phosphate [cytosol] | several | - | k141_14_42 | -
PE120abcpp: Phosphatidylethanolamine transport via ABC system (n-C12:0, periplasm) | ATP [cytosol] + H2O [cytosol] + Phosphatidylethanolamine (didodecanoyl, n-C12:0) [cytosol] -> ADP [cytosol] + H+ [cytosol] + Phosphatidylethanolamine (didodecanoyl, n-C12:0) [periplasm] + Phosphate [cytosol] | several | - | k141_14_42 | -
PE140abcpp: Phosphatidylethanolamine transport via ABC system (n-C14:0, periplasm) | ATP [cytosol] + H2O [cytosol] + Phosphatidylethanolamine (ditetradecanoyl, n-C14:0) [cytosol] -> ADP [cytosol] + H+ [cytosol] + Phosphatidylethanolamine (ditetradecanoyl, n-C14:0) [periplasm] + Phosphate [cytosol] | several | - | k141_14_42 | -
PE141abcpp: Phosphatidylethanolamine transport via ABC system (n-C14:1, periplasm) | ATP [cytosol] + H2O [cytosol] + Phosphatidylethanolamine (ditetradec-7-enoyl, n-C14:1) [cytosol] -> ADP [cytosol] + H+ [cytosol] + Phosphatidylethanolamine (ditetradec-7-enoyl, n-C14:1) [periplasm] + Phosphate [cytosol] | several | - | k141_14_42 | -
PE160abcpp: Phosphatidylethanolamine transport via ABC system (n-C16:0, periplasm) | ATP [cytosol] + H2O [cytosol] + Phosphatidylethanolamine (dihexadecanoyl, n-C16:0) [cytosol] -> ADP [cytosol] + H+ [cytosol] + Phosphatidylethanolamine (dihexadecanoyl, n-C16:0) [periplasm] + Phosphate [cytosol] | several | - | k141_14_42 | -
PE161abcpp: Phosphatidylethanolamine transport via ABC system (n-C16:1, periplasm) | ATP [cytosol] + H2O [cytosol] + Phosphatidylethanolamine (dihexadec-9enoyl, n-C16:1) [cytosol] -> ADP [cytosol] + H+ [cytosol] + Phosphatidylethanolamine (dihexadec-9enoyl, n-C16:1) [periplasm] + Phosphate [cytosol] | several | - | k141_14_42 | -
PE180abcpp: Phosphatidylethanolamine transport via ABC system (n-C18:0, periplasm) | ATP [cytosol] + H2O [cytosol] + Phosphatidylethanolamine (dioctadecanoyl, n-C18:0) [cytosol] -> ADP [cytosol] + H+ [cytosol] + Phosphatidylethanolamine (dioctadecanoyl, n-C18:0) [periplasm] + Phosphate [cytosol] | several | - | k141_14_42 | -
PE181abcpp: Phosphatidylethanolamine transport via ABC system (n-C18:1, periplasm) | ATP [cytosol] + H2O [cytosol] + Phosphatidylethanolamine (dioctadec-11-enoyl, n-C18:1) [cytosol] -> ADP [cytosol] + H+ [cytosol] + Phosphatidylethanolamine (dioctadec-11-enoyl, n-C18:1) [periplasm] + Phosphate [cytosol] | several | - | k141_14_42 | -
PG120abcpp: Phosphatidylglycerol transport via ABC system (n-C12:0, periplasm) | ATP [cytosol] + H2O [cytosol] + Phosphatidylglycerol (didodecanoyl, n-C12:0) [cytosol] -> ADP [cytosol] + H+ [cytosol] + Phosphatidylglycerol (didodecanoyl, n-C12:0) [periplasm] + Phosphate [cytosol] | several | - | k141_14_42 | -
PG140abcpp: Phosphatidylglycerol transport via ABC system (n-C14:0, periplasm) | ATP [cytosol] + H2O [cytosol] + Phosphatidylglycerol (ditetradecanoyl, n-C14:0) [cytosol] -> ADP [cytosol] + H+ [cytosol] + Phosphatidylglycerol (ditetradecanoyl, n-C14:0) [periplasm] + Phosphate [cytosol] | several | - | k141_14_42 | -
PG141abcpp: Phosphatidylglycerol transport via ABC system (n-C14:1, periplasm) | ATP [cytosol] + H2O [cytosol] + Phosphatidylglycerol (ditetradec-7-enoyl, n-C14:1) [cytosol] -> ADP [cytosol] + H+ [cytosol] + Phosphatidylglycerol (ditetradec-7-enoyl, n-C14:1) [periplasm] + Phosphate [cytosol] | several | - | k141_14_42 | -
PG160abcpp: Phosphatidylglycerol transport via ABC system (n-C16:0, periplasm) | ATP [cytosol] + H2O [cytosol] + Phosphatidylglycerol (dihexadecanoyl, n-C16:0) [cytosol] -> ADP [cytosol] + H+ [cytosol] + Phosphatidylglycerol (dihexadecanoyl, n-C16:0) [periplasm] + Phosphate [cytosol] | several | - | k141_14_42 | -
PG161abcpp: Phosphatidylglycerol transport via ABC system (n-C16:1, periplasm) | ATP [cytosol] + H2O [cytosol] + Phosphatidylglycerol (dihexadec-9-enoyl, n-C16:1) [cytosol] -> ADP [cytosol] + H+ [cytosol] + Phosphatidylglycerol (dihexadec-9-enoyl, n-C16:1) [periplasm] + Phosphate [cytosol] | several | - | k141_14_42 | -
PG180abcpp: Phosphatidylglycerol transport via ABC system (n-C18:0, periplasm) | ATP [cytosol] + H2O [cytosol] + Phosphatidylglycerol (dioctadecanoyl, n-C18:0) [cytosol] -> ADP [cytosol] + H+ [cytosol] + Phosphatidylglycerol (dioctadecanoyl, n-C18:0) [periplasm] + Phosphate [cytosol] | several | - | k141_14_42 | -
PG181abcpp: Phosphatidylglycerol transport via ABC system (n-C18:1, periplasm) | ATP [cytosol] + H2O [cytosol] + Phosphatidylglycerol (dioctadec-11-enoyl, n-C18:1) [cytosol] -> ADP [cytosol] + H+ [cytosol] + Phosphatidylglycerol (dioctadec-11-enoyl, n-C18:1) [periplasm] + Phosphate [cytosol] | several | - | k141_14_42 | -
PGP120abcpp: Phosphatidylglycerophosphate transport via ABC system (n-C12:0, periplasm) | ATP [cytosol] + H2O [cytosol] + Phosphatidylglycerophosphate (didodecanoyl, n-C12:0) [cytosol] -> ADP [cytosol] + H+ [cytosol] + Phosphatidylglycerophosphate (didodecanoyl, n-C12:0) [periplasm] + Phosphate [cytosol] | several | - | k141_14_42 | -
PGP140abcpp: Phosphatidylglycerophosphate transport via ABC system (n-C14:0, periplasm) | ATP [cytosol] + H2O [cytosol] + Phosphatidylglycerophosphate (ditetradecanoyl, n-C14:0) [cytosol] -> ADP [cytosol] + H+ [cytosol] + Phosphatidylglycerophosphate (ditetradecanoyl, n-C14:0) [periplasm] + Phosphate [cytosol] | several | - | k141_14_42 | -
PGP141abcpp: Phosphatidylglycerophosphate transport via ABC system (n-C14:1, periplasm) | ATP [cytosol] + H2O [cytosol] + Phosphatidylglycerophosphate (ditetradec-7-enoyl, n-C14:1) [cytosol] -> ADP [cytosol] + H+ [cytosol] + Phosphatidylglycerophosphate (ditetradec-7-enoyl, n-C14:1) [periplasm] + Phosphate [cytosol] | several | - | k141_14_42 | -
PGP160abcpp: Phosphatidylglycerophosphate transport via ABC system (n-C16:0, periplasm) | ATP [cytosol] + H2O [cytosol] + Phosphatidylglycerophosphate (dihexadecanoyl, n-C16:0) [cytosol] -> ADP [cytosol] + H+ [cytosol] + Phosphatidylglycerophosphate (dihexadecanoyl, n-C16:0) [periplasm] + Phosphate [cytosol] | several | - | k141_14_42 | -
PGP161abcpp: Phosphatidylglycerophosphate transport via ABC system (n-C16:1, periplasm) | ATP [cytosol] + H2O [cytosol] + Phosphatidylglycerophosphate (dihexadec-9-enoyl, n-C16:1) [cytosol] -> ADP [cytosol] + H+ [cytosol] + Phosphatidylglycerophosphate (dihexadec-9-enoyl, n-C16:1) [periplasm] + Phosphate [cytosol] | several | - | k141_14_42 | -
PGP180abcpp: Phosphatidylglycerophosphate transport via ABC system (n-C18:0, periplasm) | ATP [cytosol] + H2O [cytosol] + Phosphatidylglycerophosphate (dioctadecanoyl, n-C18:0) [cytosol] -> ADP [cytosol] + H+ [cytosol] + Phosphatidylglycerophosphate (dioctadecanoyl, n-C18:0) [periplasm] + Phosphate [cytosol] | several | - | k141_14_42 | -
PGP181abcpp: Phosphatidylglycerophosphate transport via ABC system (n-C18:1, periplasm) | ATP [cytosol] + H2O [cytosol] + Phosphatidylglycerophosphate (dioctadec-11-enoyl, n-C18:1) [cytosol] -> ADP [cytosol] + H+ [cytosol] + Phosphatidylglycerophosphate (dioctadec-11-enoyl, n-C18:1) [periplasm] + Phosphate [cytosol] | several | - | k141_14_42 | -
PHEt2rpp: L-phenylalanine reversible transport via proton symport (periplasm) | H+ [periplasm] + L-Phenylalanine [periplasm] -> H+ [cytosol] + L-Phenylalanine [cytosol] | several | - | k141_14_18 | -
PPAt4pp: Na+/Propionate symporter (periplasm) | Sodium [periplasm] + Propionate (n-C3:0) [periplasm] -> Sodium [cytosol] + Propionate (n-C3:0) [cytosol] | several | - | k141_48_94 | -
PROabcpp: L-proline transport via ABC system (periplasm) | ATP [cytosol] + H2O [cytosol] + L-Proline [periplasm] -> ADP [cytosol] + H+ [cytosol] + Phosphate [cytosol] + L-Proline [cytosol] | several | - | k141_14_10 or k141_31_177 or (k141_13_42 and k141_22_102 and k141_22_104) or (k141_48_148 and k141_48_149 and k141_48_150 and k141_48_151 and k141_48_153) | -
PROt2rpp: L-proline reversible transport via proton symport (periplasm) | H+ [periplasm] + L-Proline [periplasm] -> H+ [cytosol] + L-Proline [cytosol] | several | - | k141_14_18 or k141_22_95 | -
PROt4pp: Na+/Proline-L symporter (periplasm) | Sodium [periplasm] + L-Proline [periplasm] -> Sodium [cytosol] + L-Proline [cytosol] | several | - | k141_48_94 | -
PTRCabcpp: Putrescine transport via ABC system (periplasm) | ATP [cytosol] + H2O [cytosol] + Putrescine [periplasm] -> ADP [cytosol] + H+ [cytosol] + Phosphate [cytosol] + Putrescine [cytosol] | several | 3.6.3.31 | k141_27_11 or k141_31_39 or k141_43_34 or k141_48_21 or k141_52_72 or (k141_14_52 and k141_27_11) or (k141_31_39 and k141_52_112) | -
PTRCt2pp: Putrescine transport in via proton symport | H+ [periplasm] + Putrescine [periplasm] -> H+ [cytosol] + Putrescine [cytosol] | several | - | k141_31_193 | -
QUIN2tpp: Quinate transport (periplasm) | Quinate [periplasm] <-> Quinate [cytosol] | several | - | - | -
QUINtpp: Quinateproton symport transport | H+ [periplasm] + Quinate [periplasm] -> H+ [cytosol] + Quinate [cytosol] | several | - | k141_48_157 | -
RHA142tpp: R 3 Hydroxy acid transport diffusion C142   periplasm | 3 hydroxy 5Z 8Z tetradecedienic acid [periplasm] <-> 3 hydroxy 5Z 8Z tetradecedienic acid [cytosol] | several | - | - | -
RIBabcpp: D-ribose transport via ABC system (periplasm) | ATP [cytosol] + H2O [cytosol] + D-Ribose [periplasm] -> ADP [cytosol] + H+ [cytosol] + Phosphate [cytosol] + D-Ribose [cytosol] | several | 3.6.3.17 | k141_48_266 or (k141_22_117 and k141_48_266) or (k141_21_10 and k141_22_116 and k141_25_96) or (k141_22_114 and k141_22_115 and k141_22_116) or (k141_22_114 and k141_22_116 and k141_22_117) or (k141_22_114 and k141_22_116 and k141_48_266) or (k141_22_114 and k141_22_115 and k141_22_116 and k141_22_117) | -
SALCHS4abcpp: Salmochelin S4 transport via ABC system periplasm | ATP [cytosol] + H2O [cytosol] + Salmochelin-S4 [cytosol] -> ADP [cytosol] + H+ [cytosol] + Phosphate [cytosol] + Salmochelin-S4 [periplasm] | several | - | k141_14_41 | -
SKMt2pp: Shikimate transport in via proton symport (periplasm) | H+ [periplasm] + Shikimate [periplasm] -> H+ [cytosol] + Shikimate [cytosol] | several | - | k141_48_157 | -
SO3abcpp: Sulfite transport via ABC system (periplasm) | ATP [cytosol] + H2O [cytosol] + Sulfite [periplasm] -> ADP [cytosol] + H+ [cytosol] + Phosphate [cytosol] + Sulfite [cytosol] | several | - | k141_31_177 or (k141_25_100 and k141_52_112) | -
SUCptspp: Sucrose transport via PEP:Pyr  (periplasm) | Phosphoenolpyruvate [cytosol] + Sucrose [periplasm] -> Pyruvate [cytosol] + Sucrose 6-phosphate [cytosol] | several | - | k141_18_10 or k141_37_16 | -
THYMt4pp: Thymine transport out via proton antiport  periplasm | H+ [periplasm] + Thymine [periplasm] -> H+ [cytosol] + Thymine [cytosol] | several | - | k141_21_48 | -
TNTtpp: Trinitrotoluene transport via diffusion  periplasm to cytosol  irreversible | 2 4 6 Trinitrotoluene [periplasm] -> 2 4 6 Trinitrotoluene [cytosol] | several | - | - | -
TREptspp: Trehalose transport via PEP:Pyr PTS (periplasm) | Phosphoenolpyruvate [cytosol] + Trehalose [periplasm] -> Pyruvate [cytosol] + Alpha,alpha'-Trehalose 6-phosphate [cytosol] | several | 2.7.1.69 | k141_18_10 | -
TRPt2rpp: L-tryptophan reversible transport via proton symport (periplasm) | H+ [periplasm] + L-Tryptophan [periplasm] -> H+ [cytosol] + L-Tryptophan [cytosol] | several | - | k141_14_18 | -
TYRt2rpp: L-tyrosine reversible transport via proton symport (periplasm) | H+ [periplasm] + L-Tyrosine [periplasm] -> H+ [cytosol] + L-Tyrosine [cytosol] | several | - | k141_14_18 | -
UHBZ1t_pp: UHBZ1t LPAREN pp RPAREN | 4-Hydroxybenzoate [periplasm] + H+ [periplasm] -> 4-Hydroxybenzoate [cytosol] + H+ [cytosol] | several | - | k141_52_63 | -
URATEtpp: Uric acid transporter | H+ [periplasm] + Urate [periplasm] -> H+ [cytosol] + Urate [cytosol] | several | - | k141_50_42 | -
URAt2pp: Uracil transport in via proton symport (periplasm) | H+ [periplasm] + Uracil [periplasm] -> H+ [cytosol] + Uracil [cytosol] | several | - | k141_50_21 or k141_50_42 | -
UREAtpp: Urea transport via facilitate diffusion (periplasm) | Urea [periplasm] <-> Urea [cytosol] | several | - | k141_18_11 | -
XANt2pp: Xanthine transport in via proton symport (periplasm) | H+ [periplasm] + Xanthine [periplasm] -> H+ [cytosol] + Xanthine [cytosol] | several | - | k141_50_21 or k141_50_42 | -
XYLabcpp: D-xylose transport via ABC system (periplasm) | ATP [cytosol] + H2O [cytosol] + D-Xylose [periplasm] -> ADP [cytosol] + H+ [cytosol] + Phosphate [cytosol] + D-Xylose [cytosol] | several | - | (k141_48_266 and k141_48_267) or (k141_48_265 and k141_48_266 and k141_48_267) | -
XYLt2pp: D-xylose transport in via proton symport (periplasm) | H+ [periplasm] + D-Xylose [periplasm] -> H+ [cytosol] + D-Xylose [cytosol] | several | - | k141_37_17 | -
AI2abcpp: Autoinducer-2 ABC transporter | ATP [cytosol] + H2O [cytosol] + (2R,4S)-2-methyl-2,3,3,4-tetrahydroxytetrahydrofuran [periplasm] -> ADP [cytosol] + H+ [cytosol] + (2R,4S)-2-methyl-2,3,3,4-tetrahydroxytetrahydrofuran [cytosol] + Phosphate [cytosol] | several | - | k141_22_117 and k141_48_151 | -
AI2tpp: Quorum signal AI-2 exporter | (2R,4S)-2-methyl-2,3,3,4-tetrahydroxytetrahydrofuran [cytosol] -> (2R,4S)-2-methyl-2,3,3,4-tetrahydroxytetrahydrofuran [periplasm] | several | - | - | -
ARBabcpp: L-arabinose transport via ABC system (periplasm) | L-Arabinose [periplasm] + ATP [cytosol] + H2O [cytosol] -> ADP [cytosol] + L-Arabinose [cytosol] + H+ [cytosol] + Phosphate [cytosol] | several | 3.6.3.17 | k141_22_115 or k141_48_263 or k141_48_266 | -
ARBt3ipp: L-arabinose transport via proton antiport (periplasm) | L-Arabinose [cytosol] + H+ [periplasm] -> L-Arabinose [periplasm] + H+ [cytosol] | several | - | - | -
ARBt2rpp: L-arabinose transport via proton symport (periplasm) | L-Arabinose [periplasm] + H+ [periplasm] -> L-Arabinose [cytosol] + H+ [cytosol] | several | - | k141_37_17 | -
ASO4rt2rpp: Arsenate reversible transport via symport (periplasm) | Arsenate [periplasm] + H+ [periplasm] -> Arsenate [cytosol] + H+ [cytosol] | several | - | k141_50_27 | -
ASO4t4pp: Arsenate transporter via sodium antiport (periplasm) | Arsenate [cytosol] + Sodium [periplasm] -> Arsenate [periplasm] + Sodium [cytosol] | several | - | k141_43_23 | -
CRNDabcpp: D-carnitine transport via ABC system (periplasm) | ATP [cytosol] + D-Carnitine [periplasm] + H2O [cytosol] -> ADP [cytosol] + D-Carnitine [cytosol] + H+ [cytosol] + Phosphate [cytosol] | several | - | k141_14_10 | -
CRNt8pp: L-carnitine/D-carnitine antiporter (periplasm) | D-Carnitine [cytosol] + L-Carnitine [periplasm] -> D-Carnitine [periplasm] + L-Carnitine [cytosol] | several | - | - | -
CRNDt2rpp: D-carnitine outward transport (H+ antiport) | D-Carnitine [periplasm] + H+ [periplasm] -> D-Carnitine [cytosol] + H+ [cytosol] | several | - | k141_22_95 | -
CRO4abcpp: Chromate transport via ABC system (periplasm) | ATP [cytosol] + Chromate [periplasm] + H2O [cytosol] -> ADP [cytosol] + Chromate [cytosol] + H+ [cytosol] + Phosphate [cytosol] | several | - | k141_31_177 or (k141_25_100 and k141_52_112) | -
CRO4t3pp: Chromate transport out via proton antiport (cytoplasm to periplasm) | Chromate [cytosol] + H+ [periplasm] -> Chromate [periplasm] + H+ [cytosol] | several | - | - | -
CYSabc2pp: L-cysteine export via ABC system (cytoplasm to periplasm) | ATP [cytosol] + L-Cysteine [cytosol] + H2O [cytosol] -> ADP [cytosol] + L-Cysteine [periplasm] + H+ [cytosol] + Phosphate [cytosol] | several | 3.6.3.21 | k141_21_16 or (k141_14_42 and k141_21_16) or (k141_21_16 and k141_50_47) | -
CYSabcpp: L-cysteine uptake via ABC system (periplasm) | ATP [cytosol] + L-Cysteine [periplasm] + H2O [cytosol] -> ADP [cytosol] + L-Cysteine [cytosol] + H+ [cytosol] + Phosphate [cytosol] | several | 3.6.3.21 | (k141_13_41 and k141_13_43 and k141_13_44) or (k141_13_43 and k141_13_44 and k141_27_5) | -
DARBabcpp: D-arabinose transport via ABC system (periplasm) | D Arabinose [periplasm] + ATP [cytosol] + H2O [cytosol] -> ADP [cytosol] + D Arabinose [cytosol] + H+ [cytosol] + Phosphate [cytosol] | several | - | k141_48_263 or k141_48_266 | -
DARBt3ipp: D-arabinose transport via proton antiport (periplasm) | D Arabinose [cytosol] + H+ [periplasm] -> D Arabinose [periplasm] + H+ [cytosol] | several | - | - | -
DARBt2rpp: D-arabinose transport via proton symport (periplasm) | D Arabinose [periplasm] + H+ [periplasm] -> D Arabinose [cytosol] + H+ [cytosol] | several | - | k141_37_17 | -
GLYBabcpp: Glycine betaine transport via ABC system (periplasm) | ATP [cytosol] + Glycine betaine [periplasm] + H2O [cytosol] -> ADP [cytosol] + Glycine betaine [cytosol] + H+ [cytosol] + Phosphate [cytosol] | several | - | k141_25_100 | -
GLYBt3pp: Glycine betaine transport via proton antiport (periplasm) | Glycine betaine [cytosol] + H+ [periplasm] -> Glycine betaine [periplasm] + H+ [cytosol] | several | - | - | -
GLYBt2pp: Glycine betaine transport via proton symport (periplasm) | Glycine betaine [periplasm] + H+ [periplasm] -> Glycine betaine [cytosol] + H+ [cytosol] | several | - | k141_22_95 | -
GLYt2pp: Glycine transport in via proton symport (periplasm) | Glycine [periplasm] + H+ [periplasm] -> Glycine [cytosol] + H+ [cytosol] | several | - | k141_14_22 | -
GLYtpp: Glycine transport via facillitated diffusion | Glycine [cytosol] <-> Glycine [periplasm] | several | - | k141_18_11 | -
GTHRDabc2pp: Glutathione export via ABC system (cytoplasm to periplasm) | ATP [cytosol] + Reduced glutathione [cytosol] + H2O [cytosol] -> ADP [cytosol] + Reduced glutathione [periplasm] + H+ [cytosol] + Phosphate [cytosol] | several | - | k141_14_42 or k141_21_16 or (k141_14_42 and k141_21_16) or (k141_21_16 and k141_50_47) | -
GTHRDabcpp: Reduced glutathione via ABC system (periplasm) | ATP [cytosol] + Reduced glutathione [periplasm] + H2O [cytosol] -> ADP [cytosol] + Reduced glutathione [cytosol] + H+ [cytosol] + Phosphate [cytosol] | several | - | (k141_52_54 and k141_52_55 and k141_52_93) or (k141_52_54 and k141_52_55 and k141_52_56 and k141_52_93) | -
HOMt2pp: L-homoserineserine efflux via proton symport | H+ [periplasm] + L-Homoserine [cytosol] -> H+ [cytosol] + L-Homoserine [periplasm] | several | - | k141_10_61 | -
HOMtpp: L homoserine via proton symport | H+ [periplasm] + L-Homoserine [periplasm] -> H+ [cytosol] + L-Homoserine [cytosol] | several | - | - | -
ILEabcpp: L-isoleucine transport via ABC system (periplasm) | ATP [cytosol] + H2O [cytosol] + L-Isoleucine [periplasm] -> ADP [cytosol] + H+ [cytosol] + L-Isoleucine [cytosol] + Phosphate [cytosol] | several | - | (k141_48_150 and k141_48_151) or (k141_13_42 and k141_22_102 and k141_22_104) or (k141_48_148 and k141_48_150 and k141_48_151) | -
ILEt3pp: L-isoleucine transport out via proton antiport (periplasm) | H+ [periplasm] + L-Isoleucine [cytosol] -> H+ [cytosol] + L-Isoleucine [periplasm] | several | - | k141_10_65 | -
ILEt2rpp: L-isoleucine reversible transport via proton symport (periplasm) | H+ [periplasm] + L-Isoleucine [periplasm] -> H+ [cytosol] + L-Isoleucine [cytosol] | several | - | k141_25_76 | -
LCTSt3ipp: Lactose transport via proton aniport (periplasm) | H+ [periplasm] + Lactose [cytosol] -> H+ [cytosol] + Lactose [periplasm] | several | - | - | -
LCTStpp: Lactose transport via proton symport (periplasm) | H+ [periplasm] + Lactose [periplasm] -> H+ [cytosol] + Lactose [cytosol] | several | - | k141_13_71 | -
LEUabcpp: L-leucine transport via ABC system (periplasm) | ATP [cytosol] + H2O [cytosol] + L-Leucine [periplasm] -> ADP [cytosol] + H+ [cytosol] + L-Leucine [cytosol] + Phosphate [cytosol] | several | - | (k141_48_150 and k141_48_151) or (k141_13_42 and k141_22_102 and k141_22_104) or (k141_48_148 and k141_48_150 and k141_48_151) or (k141_48_148 and k141_48_149 and k141_48_150 and k141_48_151 and k141_48_153) | -
LEUt3pp: L-leucine transport out via proton antiport (periplasm) | H+ [periplasm] + L-Leucine [cytosol] -> H+ [cytosol] + L-Leucine [periplasm] | several | - | k141_10_65 | -
LEUt2rpp: L-leucine reversible transport via proton symport (periplasm) | H+ [periplasm] + L-Leucine [periplasm] -> H+ [cytosol] + L-Leucine [cytosol] | several | - | k141_25_76 | -
METabcpp: L-methionine transport via ABC system (periplasm) | ATP [cytosol] + H2O [cytosol] + L-Methionine [periplasm] -> ADP [cytosol] + H+ [cytosol] + L-Methionine [cytosol] + Phosphate [cytosol] | several | - | (k141_42_7 and k141_42_8) or (k141_42_8 and k141_42_9) or (k141_13_42 and k141_22_102 and k141_22_104) | -
METt3pp: L-methionine tranport out via proton antiport (periplasm) | H+ [periplasm] + L-Methionine [cytosol] -> H+ [cytosol] + L-Methionine [periplasm] | several | - | k141_10_65 | -
MN2tipp: Manganese transport in via permease (no H+) | Manganese [cytosol] -> Manganese [periplasm] | several | - | k141_18_32 | -
MNt2pp: Manganese (Mn+2) transport in via proton symport (periplasm) | H+ [periplasm] + Manganese [periplasm] -> H+ [cytosol] + Manganese [cytosol] | several | - | k141_21_5 or k141_31_80 | -
SPMDabcpp: Spermidine transport via ABC system (periplasm) | ATP [cytosol] + H2O [cytosol] + Spermidine [periplasm] -> ADP [cytosol] + H+ [cytosol] + Phosphate [cytosol] + Spermidine [cytosol] | several | 3.6.3.31 | k141_31_39 or k141_43_34 or k141_48_21 or k141_52_72 or (k141_14_52 and k141_27_11) or (k141_31_39 and k141_52_112) | -
SPMDt3pp: Spermidine transport out via proton antiport (periplasm) | H+ [periplasm] + Spermidine [cytosol] -> H+ [cytosol] + Spermidine [periplasm] | several | - | - | -
THRabcpp: L-threonine transport via ABC system (periplasm) | ATP [cytosol] + H2O [cytosol] + L-Threonine [periplasm] -> ADP [cytosol] + H+ [cytosol] + Phosphate [cytosol] + L-Threonine [cytosol] | several | - | k141_48_150 and k141_48_151 | -
THRt2pp: L-threonine efflux transport via proton antiport (periplasm) | H+ [periplasm] + L-Threonine [cytosol] -> H+ [cytosol] + L-Threonine [periplasm] | several | - | k141_10_61 | -
VALabcpp: L-valine transport via ABC system (periplasm) | ATP [cytosol] + H2O [cytosol] + L-Valine [periplasm] -> ADP [cytosol] + H+ [cytosol] + Phosphate [cytosol] + L-Valine [cytosol] | several | - | (k141_48_150 and k141_48_151) or (k141_13_42 and k141_22_102 and k141_22_104) or (k141_48_148 and k141_48_150 and k141_48_151) | -
VALt3pp: L-valine transport out via proton antiport (periplasm) | H+ [periplasm] + L-Valine [cytosol] -> H+ [cytosol] + L-Valine [periplasm] | several | - | k141_10_65 | -
VALt2rpp: L-valine reversible transport via proton symport (periplasm) | H+ [periplasm] + L-Valine [periplasm] -> H+ [cytosol] + L-Valine [cytosol] | several | - | k141_25_76 | -